One subsystem of Path2Models BMID000000142666, a genome-scale metabolic model of Helicobacter pylori HUP-B14: 6 reactions and 4 genes.
The model assigns no subsystems; reactions are grouped by the KEGG pathway of their KEGG reaction, so a group may be only a fragment of its pathway. Arrows are two-way because the pipeline did not curate directions.

reaction | equation | compartment | EC | gene rule | PMID
5,10-Methylenetetrahydrofolate:glycine hydroxymethyltransferase | (6R)-5,10-methylenetetrahydrofolate + H2O + glycine <-> L-serine + (6S)-5,6,7,8-tetrahydrofolate | intracellular | 2.1.2.1 | HPB14_00885 | -
(5-Glutamyl)-peptide:amino-acid 5-glutamyltransferase | H2O + gamma-Glutamyl-beta-cyanoalanine <-> H(+) + 3-cyano-L-alaninate + L-glutamate | intracellular | 2.3.2.2 | HPB14_05265 | -
gamma-Glutamyl-beta-aminopropiononitrile amidohydrolase | H2O + gamma-glutamyl-beta-aminopropiononitrile <-> β-aminopropionitrile + L-glutamate | intracellular | 2.3.2.2 | HPB14_05265 | -
Formamide amidohydrolase | formamide + H2O <-> NH4(+) + formate | intracellular | 3.5.1.49 | HPB14_05875 | -
L-Asparagine amidohydrolase | NH4(+) + L-aspartate(1-) <-> L-asparagine zwitterion + H2O | intracellular | 3.5.1.1, 3.5.1.38, 3.5.5.4 | HPB14_03060 | -
L-aspartate:ammonia ligase (AMP-forming) | H(+) + diphosphate(3-) + AMP + L-asparagine zwitterion <-> NH4(+) + ATP + L-aspartate(1-) | intracellular | 6.3.1.1, 6.3.5.4 | HPB14_03060 | -

Subsystem: Cyanoamino acid metabolism